Path2Models BMID000000141639: Glycerophospholipid metabolism
Organism: Sphaerochaeta globosa (strain ATCC BAA-1886 / DSM 22777 / Buddy)
9 reactions and 11 genes.
The model assigns no subsystems; reactions are grouped by the KEGG pathway of their KEGG reaction, so a group may be only a fragment of its pathway. Arrows are two-way because the pipeline did not curate directions.

1. sn-Glycero-3-phosphoethanolamine glycerophosphohydrolase (MNXR2803_i), EC 3.1.4.2, 3.1.4.46
   H2O + sn-glycero-3-phosphoethanolamine zwitterion <-> H(+) + ethanolamine + sn-glycerol 3-phosphate(2-)  (intracellular)
   Genes: SpiBuddy_0705 or SpiBuddy_0878 or SpiBuddy_2300
   KEGG R01470

2. sn-Glycerol-3-phosphate:NAD+ 2-oxidoreductase (MNXR2438_i), EC 1.1.1.261, 1.1.1.8, 1.1.1.94
   H(+) + NADH(2-) + glycerone phosphate <-> sn-glycerol 3-phosphate(2-) + NAD(+)  (intracellular)
   Genes: SpiBuddy_0570
   KEGG R00842

3. sn-Glycerol-3-phosphate:NADP+ 2-oxidoreductase (MNXR2439_i), EC 1.1.1.261, 1.1.1.94
   H(+) + NADPH + glycerone phosphate <-> NADP(+) + sn-glycerol 3-phosphate(2-)  (intracellular)
   Genes: SpiBuddy_0570
   KEGG R00844

4. sn-Glycero-3-phosphocholine glycerophosphohydrolase (MNXR2802_i), EC 3.1.4.2, 3.1.4.46
   H2O + L-alpha-glycerophosphocholine <-> H(+) + sn-glycerol 3-phosphate(2-) + choline  (intracellular)
   Genes: SpiBuddy_0705 or SpiBuddy_0878 or SpiBuddy_2300
   KEGG R01030

5. CDP-diacylglycerol:sn-glycerol-3-phosphate 3-phosphatidyltransferase (MNXR1099_i), EC 2.7.8.5
   H(+) + CMP + 3-(3-sn-phosphatidyl)-sn-glycerol 1-phosphate <-> a CDP-diacylglycerol + sn-glycerol 3-phosphate(2-)  (intracellular)
   Genes: SpiBuddy_2729 or SpiBuddy_2884
   KEGG R01801

6. CTP:phosphatidate cytidyltransferase (MNXR5890_i), EC 2.7.7.41
   H(+) + diphosphate(3-) + a CDP-diacylglycerol <-> H(+) + a 1,2-diacylglycerol-3-phosphate + CTP(3-)  (intracellular)
   Genes: SpiBuddy_1214
   KEGG R01799

7. acyl-CoA:1-acyl-sn-glycerol-3-phosphate 2-O-acyltransferase (MNXR7806_i), EC 2.3.1.51
   a 1,2-diacylglycerol-3-phosphate + CoA <-> 1-acyl-sn-glycerol 3-phosphate + acyl-CoA  (intracellular)
   Genes: SpiBuddy_0840 or SpiBuddy_1479 or SpiBuddy_1697
   KEGG R02241

8. CDP-diacylglycerol:phosphatidylglycerol 3-phosphatidyltransferase (MNXR59314_i), EC 2.7.8.-, 2.7.8.5
   H(+) + CMP + a cardiolipin <-> a CDP-diacylglycerol + sn-glycerol 3-phosphate(2-)  (intracellular)
   Genes: SpiBuddy_0902
   KEGG R02030

9. R07390 (MNXR56282_i), EC 2.7.8.-
   alditol + a cardiolipin <-> 2 sn-glycerol 3-phosphate(2-)  (intracellular)
   Genes: SpiBuddy_0902
   KEGG R07390